filtered-Reactions.tbl (DriesClose/Validation-PaRMMoSaHN): fluoroacetate and fluorothreonine biosynthesis
Organism: an organism or community that the file does not name
12 reactions and 4 genes.

1. Adenosine:phosphate alpha-D-ribosyltransferase (rxn01138_c0), EC 2.4.2.1
   Phosphate + Adenosine <=> Adenine + Ribose 1-phosphate  (cytosol)
   Genes: HFBJIN_16220 or HFBJIN_21045

2. Deoxyadenosine:orthophosphate ribosyltransferase (rxn01859_c0), EC 2.4.2.1
   Phosphate + Deoxyadenosine <=> Adenine + deoxyribose-1-phosphate  (cytosol)
   Genes: HFBJIN_16220 or HFBJIN_21045

3. Deoxyguanosine:orthophosphate ribosyltransferase (rxn01446_c0), EC 2.4.2.1
   Phosphate + Deoxyguanosine <=> Guanine + deoxyribose-1-phosphate  (cytosol)
   Genes: HFBJIN_16220 or HFBJIN_21045

4. guanosine:phosphate alpha-D-ribosyltransferase (rxn01548_c0), EC 2.4.2.1
   Phosphate + Guanosine <=> Ribose 1-phosphate + Guanine  (cytosol)
   Genes: HFBJIN_16220 or HFBJIN_21045

5. inosine:phosphate alpha-D-ribosyltransferase (rxn01358_c0), EC 2.4.2.1
   Phosphate + Inosine <=> Ribose 1-phosphate + HYXN  (cytosol)
   Genes: HFBJIN_16220 or HFBJIN_21045

6. Deoxyinosine:orthophosphate ribosyltransferase (rxn01985_c0), EC 2.4.2.1
   Phosphate + Deoxyinosine <=> HYXN + deoxyribose-1-phosphate  (cytosol)
   Genes: HFBJIN_16220 or HFBJIN_21045

7. deoxyuridine:orthophosphate 2-deoxy-D-ribosyltransferase (rxn01799_c0), EC 2.4.2.1
   Phosphate + Deoxyuridine <=> Uracil + deoxyribose-1-phosphate  (cytosol)
   Genes: HFBJIN_16220 or HFBJIN_21045

8. purine-nucleoside:phosphate ribosyltransferase (rxn01684_c0), EC 2.4.2.1
   Phosphate + Nebularine <=> Ribose 1-phosphate + Purine  (cytosol)
   Genes: HFBJIN_16220 or HFBJIN_21045

9. N-Ribosylnicotinamide:orthophosphate ribosyltransferase (rxn01646_c0), EC 2.4.2.1
   Phosphate + N-Ribosylnicotinamide => H+ + Ribose 1-phosphate + Nicotinamide  (cytosol)
   Genes: HFBJIN_16220 or HFBJIN_21045

10. Nicotinate D-ribonucleoside:orthophosphate ribosyltransferase (rxn01647_c0), EC 2.4.2.1
   Phosphate + Nicotinate D-ribonucleoside => H+ + Ribose 1-phosphate + Niacin  (cytosol)
   Genes: HFBJIN_16220 or HFBJIN_21045

11. Xanthosine:orthophosphate ribosyltransferase (rxn01649_c0), EC 2.4.2.1
   Phosphate + Xanthosine => Ribose 1-phosphate + XAN  (cytosol)
   Genes: HFBJIN_16220 or HFBJIN_21045

12. fluoroacetaldehyde:NAD+ oxidoreductase (rxn04951_c0), EC 1.2.1.69
   H2O + NAD + Fluoroacetaldehyde <=> 2 H+ + NADH + HFA  (cytosol)
   Genes: HFBJIN_04055 or HFBJIN_25270

Genes: HFBJIN_16220, HFBJIN_21045, HFBJIN_04055, HFBJIN_25270